Cardiolipin Biosynthesis CL(18:1(11Z)/20:4(5Z,8Z,11Z,14Z)/18:2(9Z,12Z)/18:1(11Z)) (SMP0078927, PW079943)

Organism: Bos taurus
Category: Metabolic

Description
Cardiolipin (CL) is an important component of the inner mitochondrial membrane where it constitutes about 20% of the total lipid composition. It is essential for the optimal function of numerous enzymes that are involved in mitochondrial energy metabolism. (Wikipedia) Cardiolipin biosynthesis occurs mainly in the mitochondria, but there also exists an alternative synthesis route for CDP-diacylglycerol that takes place in the endoplasmic reticulum. This second route may supplement this pathway. All membrane-localized enzymes are coloured dark green in the image. First, dihydroxyacetone phosphate (or glycerone phosphate) from glycolysis is used by the cytosolic enzyme glycerol-3-phosphate dehydrogenase [NAD(+)] to synthesize sn-glycerol 3-phosphate. Second, the mitochondrial outer membrane enzyme glycerol-3-phosphate acyltransferase esterifies an acyl-group to the sn-1 position of sn-glycerol 3-phosphate to form 1-acyl-sn-glycerol 3-phosphate (lysophosphatidic acid or LPA). Third, the enzyme 1-acyl-sn-glycerol-3-phosphate acyltransferase converts LPA into phosphatidic acid (PA or 1,2-diacyl-sn-glycerol 3-phosphate) by esterifying an acyl-group to the sn-2 position of the glycerol backbone. PA is then transferred to the inner mitochondrial membrane to continue cardiolipin synthesis. Fourth, magnesium-dependent phosphatidate cytidylyltransferase catalyzes the conversion of PA into CDP-diacylglycerol. Fifth, CDP-diacylglycerol--glycerol-3-phosphate 3-phosphatidyltransferase synthesizes phosphatidylglycerophosphate (PGP). Sixth, phosphatidylglycerophosphatase and protein-tyrosine phosphatase dephosphorylates PGP to form phosphatidylglycerol (PG). Last, cardiolipin synthase catalyzes the synthesis of cardiolipin by transferring a phosphatidyl group from a second CDP-diacylglycerol to PG. It requires a divalent metal cation cofactor.

Proteins
Glycerol-3-phosphate dehydrogenase [NAD(+)], cytoplasmic (GPD1, Q5EA88); Phosphatidate cytidylyltransferase 2 (CDS2, A0JNC1); Dihydroxyacetone phosphate acyltransferase (GNPAT, A4IF87); CDP-diacylglycerol--glycerol-3-phosphate 3-phosphatidyltransferase, mitochondrial (PGS1, Q2KJ28); CRLS1 protein (CRLS1, A5PJS7); Protein tyrosine phosphatase, mitochondrial 1 (PTPMT1, Q2NKZ7); 1-acyl-sn-glycerol-3-phosphate acyltransferase delta (AGPAT4, Q5E9R2)

Metabolites
Arachidonyl-CoA; CDP-DG(18:1(11Z)/20:4(5Z,8Z,11Z,14Z)); CDP-DG(18:2(9Z,12Z)/18:1(11Z)); CL(18:1(11Z)/20:4(5Z,8Z,11Z,14Z)/18:2(9Z,12Z)/18:1(11Z)); Coenzyme A; Cytidine monophosphate; Cytidine triphosphate; Dihydroxyacetone phosphate; Glycerol 3-phosphate; Hydrogen Ion; LPA(18:1(11Z)/0:0); NAD; NADH; PA(18:1(11Z)/20:4(5Z,8Z,11Z,14Z)); PG(18:1(11Z)/20:4(5Z,8Z,11Z,14Z)); PGP(18:1(11Z)/20:4(5Z,8Z,11Z,14Z)); Phosphate; Pyrophosphate; Water; cis-Vaccenoyl-CoA

Reactions
1. NADH + Dihydroxyacetone phosphate + Hydrogen Ion => NAD + Glycerol 3-phosphate; catalyst: Glycerol-3-phosphate dehydrogenase [NAD(+)], cytoplasmic (GPD1)
2. Glycerol 3-phosphate + cis-Vaccenoyl-CoA => Coenzyme A + LPA(18:1(11Z)/0:0); catalyst: Dihydroxyacetone phosphate acyltransferase (GNPAT)
3. Arachidonyl-CoA + LPA(18:1(11Z)/0:0) => Coenzyme A + PA(18:1(11Z)/20:4(5Z,8Z,11Z,14Z)); catalyst: 1-acyl-sn-glycerol-3-phosphate acyltransferase delta (AGPAT4)
4. Transport: PA(18:1(11Z)/20:4(5Z,8Z,11Z,14Z)) [Mitochondrial Outer Membrane] => PA(18:1(11Z)/20:4(5Z,8Z,11Z,14Z)) [Mitochondrial Inner Membrane]
5. Cytidine triphosphate + PA(18:1(11Z)/20:4(5Z,8Z,11Z,14Z)) => CDP-DG(18:1(11Z)/20:4(5Z,8Z,11Z,14Z)) + Pyrophosphate; catalyst: Phosphatidate cytidylyltransferase 2 (CDS2); EC 2.7.7.41
6. CDP-DG(18:1(11Z)/20:4(5Z,8Z,11Z,14Z)) + Glycerol 3-phosphate => Cytidine monophosphate + PGP(18:1(11Z)/20:4(5Z,8Z,11Z,14Z)); catalyst: CDP-diacylglycerol--glycerol-3-phosphate 3-phosphatidyltransferase, mitochondrial (PGS1); EC 2.7.8.5
7. Water + PGP(18:1(11Z)/20:4(5Z,8Z,11Z,14Z)) => PG(18:1(11Z)/20:4(5Z,8Z,11Z,14Z)) + Phosphate; catalyst: Protein tyrosine phosphatase, mitochondrial 1 (PTPMT1)
8. CDP-DG(18:2(9Z,12Z)/18:1(11Z)) + PG(18:1(11Z)/20:4(5Z,8Z,11Z,14Z)) => Cytidine monophosphate + CL(18:1(11Z)/20:4(5Z,8Z,11Z,14Z)/18:2(9Z,12Z)/18:1(11Z)); catalyst: CRLS1 protein (CRLS1)

Linked pathways
Glycolysis via Dihydroxyacetone phosphate